Citric Acid Cycle in an organism or community that the file does not name
Subsystem of ModelinRefCondition_4hpro_LT (SystemsBioinformatics/cbmpy), a genome-scale metabolic model of an organism or community that the file does not name. It holds 7 reactions.
The model file names no subsystems; reactions are grouped by the subsystem or pathway that their identifiers have in BiGG, VMH, KEGG or MetaCyc, so a group may be only a fragment of its pathway.

- Nicotinamide adenine dinucleotide phosphate + Isocitrate → CO2 + Nicotinamide adenine dinucleotide phosphate - reduced + 2-Oxoglutarate in the cytosol. isocitrate dehydrogenase (NADP), no gene assigned.
- 2-Oxoglutarate + H+ → CO2 + Succinic semialdehyde in the cytosol. 2 oxoglutarate decarboxylase (EC 4.1.1.71), no gene assigned.
- Succinate [cytosol] + Flavin adenine dinucleotide oxidized [cytosol] ⇌ FADH2 [extracellular space] + Fumarate [cytosol]. Succinate dehydrogenase (EC 1.3.5.1), no gene assigned.
- H2O + Fumarate ⇌ L-Malate in the cytosol. fumarase (EC 4.2.1.2), no gene assigned.
- Nicotinamide adenine dinucleotide + L-Malate ⇌ H+ + Nicotinamide adenine dinucleotide - reduced + Oxaloacetate in the cytosol. malate dehydrogenase (EC 1.1.1.299, 1.1.1.37), no gene assigned.
- H2O + Acetyl-CoA + Oxaloacetate → H+ + Coenzyme A + Citrate in the cytosol. citrate synthase (EC 2.3.3.1, 2.3.3.16, 2.3.3.3), no gene assigned.
- ATP + Coenzyme A + Succinate ⇌ ADP + Phosphate + Succinyl-CoA in the cytosol. succinyl-CoA synthetase (ADP-forming) (EC 6.2.1.5), no gene assigned.